One subsystem of BV (cumbof/muODE), a genome-scale metabolic model of an organism or community that the file does not name: 7 reactions and 4 genes.

1. ATP:L-aspartate 4-phosphotransferase, EC 2.7.2.4
   ATP + L-Aspartate <=> ADP + 4-Phospho-L-aspartate  (cytosol)
   Genes: CP000139_1_2069 or CP000139_1_3884
   KEGG R00480; MetaNetX MNXR96085

2. L-Aspartate-4-semialdehyde:NADP+ oxidoreductase (phosphorylating), EC 1.2.1.11
   Phosphate + NADP + L-Aspartate4-semialdehyde <=> H+ + NADPH + 4-Phospho-L-aspartate  (cytosol)
   Genes: CP000139_1_212
   KEGG R02291; MetaNetX MNXR96039

3. L-Homoserine:NAD+ oxidoreductase, EC 1.1.1.3
   H+ + NADH + L-Aspartate4-semialdehyde => NAD + L-Homoserine  (cytosol)
   Genes: CP000139_1_2069
   KEGG R01773; MetaNetX MNXR100735

4. ATP:L-homoserine O-phosphotransferase, EC 2.7.1.39
   ATP + L-Homoserine => H+ + ADP + O-Phospho-L-homoserine  (cytosol)
   KEGG R01771; MetaNetX MNXR100737

5. O-phospho-L-homoserine phosphate-lyase (adding water;L-threonine-forming), EC 4.2.3.1
   H2O + O-Phospho-L-homoserine <=> Phosphate + L-Threonine  (cytosol)
   Genes: CP000139_1_2071
   KEGG R01466; MetaNetX MNXR104846

6. L-Homoserine:NADP+ oxidoreductase, EC 1.1.1.3
   H+ + NADPH + L-Aspartate4-semialdehyde => NADP + L-Homoserine  (cytosol)
   Genes: CP000139_1_2069
   KEGG R01775; MetaNetX MNXR100734

7. O-Phospho-4-hydroxy-L-threonine phospho-lyase (adding water), EC 4.2.3.1
   H2O + 4-(Phosphonooxy)-threonine <=> Phosphate + 4-Hydroxy-L-threonine  (cytosol)
   Genes: CP000139_1_2071
   KEGG R05086; MetaNetX MNXR95024

Subsystem: THRBIOSYN-GS